One subsystem of Achromobacter xylosoxidans GCA_001957045.1 (cristalzucsd/Achromobacter_xylosoxidans), a genome-scale metabolic model of Achromobacter xylosoxidans: 113 reactions and 64 genes.
The model file names no subsystems; reactions are grouped by the subsystem or pathway that their identifiers have in BiGG, VMH, KEGG or MetaCyc, so a group may be only a fragment of its pathway.

- D-Glucosamine 1-phosphate ⇌ D-Glucosamine 6-phosphate in the cytoplasm. Phosphoglucosamine mutase (EC 5.4.2.10), encoded by G_OMG81485__46__1 [OMG81485.1].
- H+ + UTP + D-Glucose 1-phosphate → Diphosphate + UDPglucose in the cytoplasm. UTP-glucose-1-phosphate uridylyltransferase (irreversible) (EC 2.7.7.9, 2.7.7.64), encoded by G_OMG89607__46__1 [OMG89607.1].
- 2 NAD+ + UDPglucose + H2O → 3 H+ + 2 NADH + UDP-D-glucuronate in the cytoplasm. UDPglucose 6-dehydrogenase (EC 1.1.1.22), encoded by G_OMG91136__46__1 [OMG91136.1] or G_OMG78761__46__1 [OMG78761.1].
- UDPglucose + Undecaprenyl phosphate ⇌ Undecaprenol-diphosphate-glucose + UMP in the cytoplasm. Undecaprenyl-phosphate glucose phosphotransferase, encoded by G_OMG86545__46__1 [OMG86545.1].
- D-Glucosamine 1-phosphate + Acetyl-CoA → H+ + N-Acetyl-D-glucosamine 1-phosphate + CoA in the cytoplasm. Glucosamine-1-phosphate N-acetyltransferase (EC 2.3.1.4, 2.3.1.157), encoded by G_OMG91138__46__1 [OMG91138.1].
- H+ + N-Acetyl-D-glucosamine 1-phosphate + UTP → Diphosphate + UDP-N-acetyl-D-glucosamine in the cytoplasm. UDP-N-acetylglucosamine diphosphorylase (EC 2.7.7.23), encoded by G_OMG91138__46__1 [OMG91138.1].
- Phosphoenolpyruvate + UDP-N-acetyl-D-glucosamine → Phosphate + UDP-N-acetyl-3-O-(1-carboxyvinyl)-D-glucosamine in the cytoplasm. UDP-N-acetylglucosamine 1-carboxyvinyltransferase (EC 2.5.1.7), encoded by G_OMG75768__46__1 [OMG75768.1] or G_OMG91179__46__1 [OMG91179.1].
- H+ + UDP-N-acetyl-3-O-(1-carboxyvinyl)-D-glucosamine + NADPH → UDP-N-acetylmuramate + NADP+ in the cytoplasm. UDP-N-acetylenolpyruvoylglucosamine reductase (EC 1.3.1.98), encoded by G_OMG89889__46__1 [OMG89889.1].
- UDP-N-acetylmuramate + ATP + L-Alanine → H+ + ADP + Phosphate + UDP-N-acetylmuramoyl-L-alanine in the cytoplasm. UDP-N-acetylmuramoyl-L-alanine synthetase (EC 6.3.2.8), encoded by G_OMG84479__46__1 [OMG84479.1].
- ATP + UDP-N-acetylmuramoyl-L-alanine + D-Glutamate → H+ + ADP + Phosphate + UDP-N-acetylmuramoyl-L-alanyl-D-glutamate in the cytoplasm. UDP-N-acetylmuramoyl-L-alanyl-D-glutamate synthetase (EC 6.3.2.9), encoded by G_OMG84482__46__1 [OMG84482.1].
- ATP + Meso-2,6-Diaminoheptanedioate + UDP-N-acetylmuramoyl-L-alanyl-D-glutamate → H+ + ADP + Phosphate + UDP-N-acetylmuramoyl-L-alanyl-D-gamma-glutamyl-meso-2,6-diaminopimelate in the cytoplasm. UDP-N-acetylmuramoyl-L-alanyl-D-glutamyl-meso-2,6-diaminopimelate synthetase (EC 6.3.2.13), encoded by G_OMG84484__46__1 [OMG84484.1].
- ATP + UDP-N-acetylmuramoyl-L-alanyl-D-gamma-glutamyl-meso-2,6-diaminopimelate + D-Alanyl-D-alanine → H+ + ADP + Phosphate + UDP-N-acetylmuramoyl-L-alanyl-D-glutamyl-meso-2,6-diaminopimeloyl-D-alanyl-D-alanine in the cytoplasm. UDP-N-acetylmuramoyl-L-alanyl-D-glutamyl-meso-2,6-diaminopimeloyl-D-alanyl-D-alanine synthetase (EC 6.3.2.10), encoded by G_OMG84484__46__1 [OMG84484.1].
- UDP-N-acetylmuramoyl-L-alanyl-D-glutamyl-meso-2,6-diaminopimeloyl-D-alanyl-D-alanine + Undecaprenyl phosphate → UMP + Undecaprenyl-diphospho-N-acetylmuramoyl-L-alanyl-D-glutamyl-meso-2,6-diaminopimeloyl-D-alanyl-D-alanine in the cytoplasm. Phospho-N-acetylmuramoyl-pentapeptide-transferase (meso-2,6-diaminopimelate) (EC 2.7.8.13), encoded by G_OMG84483__46__1 [OMG84483.1].
- Undecaprenyl-diphospho-N-acetylmuramoyl-L-alanyl-D-glutamyl-meso-2,6-diaminopimeloyl-D-alanyl-D-alanine + UDP-N-acetyl-D-glucosamine → H+ + Undecaprenyl-diphospho-N-acetylmuramoyl-(N-acetylglucosamine)-L-ala-D-glu-meso-2,6-diaminopimeloyl-D-ala-D-ala + UDP in the cytoplasm. UDP-N-acetylglucosamine-N-acetylmuramyl-(pentapeptide)pyrophosphoryl-undecaprenol N-acetylglucosamine transferase (EC 2.4.1.227), encoded by G_OMG84480__46__1 [OMG84480.1].
- UDP-N-acetyl-D-glucosamine + Undecaprenyl phosphate → UMP + Undecaprenyl diphospho N-acetyl-glucosamine in the cytoplasm. UDP-N-acetylglucosamine:undecaprenylphosphate N-acetylglucosamine -1-phosphate transferase, encoded by G_OMG91934__46__1 [OMG91934.1].
- UDP-N-acetyl-D-glucosamine ⇌ UDP-N-acetyl-D-mannosamine in the cytoplasm. UDP-N-acetylglucosamine 2-epimerase (EC 5.1.3.14), encoded by G_OMG85755__46__1 [OMG85755.1].
- 2 NAD+ + UDP-N-acetyl-D-mannosamine + H2O → 3 H+ + UDP-N-acetyl-D-mannosaminouronate + 2 NADH in the cytoplasm. UDP-N-acetyl-D-mannosamine oxidoreductase (EC 1.1.1.336), encoded by G_OMG92138__46__1 [OMG92138.1].
- H+ + D-Mannose 1-phosphate + GDP → Phosphate + GDP-D-mannose in the cytoplasm. Mannose-1-phosphate guanylyltransferase (GDP) (EC 2.7.7.22), encoded by G_OMG86544__46__1 [OMG86544.1].
- GDP-D-mannose → H2O + GDP-4-dehydro-6-deoxy-D-mannose in the cytoplasm. GDP-D-mannose dehydratase (EC 4.2.1.47), encoded by G_OMG86543__46__1 [OMG86543.1].
- GDP-4-dehydro-6-deoxy-D-mannose → GDP-4-oxo-L-fucose in the cytoplasm. GDP-4-dehydro-6-deoxy-D-mannose epimerase (EC 5), encoded by G_OMG86542__46__1 [OMG86542.1].
- H+ + GDP-4-oxo-L-fucose + NADPH → NADP+ + GDP-L-fucose in the cytoplasm. GDP-4-oxo-L-fucose reductase (EC 1.1.1.271), encoded by G_OMG86542__46__1 [OMG86542.1].
- GDP-D-mannose + H2O → H+ + GDP + D-Mannose in the cytoplasm. GDP-mannose mannosyl hydrolase, encoded by G_OMG86566__46__1 [OMG86566.1].
- 1D-myo-Inositol 1-phosphate + H2O → Phosphate + Myo-Inositol in the cytoplasm. Myo-inositol 1-phosphatase (EC 3.1.3.25), encoded by G_OMG84457__46__1 [OMG84457.1] or G_OMG81044__46__1 [OMG81044.1].
- Hexadecanoate (n-C16:0) [periplasm] + H+ [periplasm] + ATP [cytoplasm] + CoA [cytoplasm] → H+ [cytoplasm] + Diphosphate [cytoplasm] + Palmitoyl-CoA (n-C16:0CoA) [cytoplasm] + AMP [cytoplasm]. Fatty-acid-CoA ligase (hexadecanoate transport via vectoral Co-A coupling), encoded by G_OMG84458__46__1 [OMG84458.1] or G_OMG84583__46__1 [OMG84583.1] or G_OMG89566__46__1 [OMG89566.1] or G_OMG81905__46__1 [OMG81905.1] or G_OMG81918__46__1 [OMG81918.1] or G_OMG77293__46__1 [OMG77293.1] or G_OMG77371__46__1 [OMG77371.1] or G_OMG83730__46__1 [OMG83730.1] or G_OMG80305__46__1 [OMG80305.1] or G_OMG80042__46__1 [OMG80042.1] or G_OMG84971__46__1 [OMG84971.1] or G_OMG86522__46__1 [OMG86522.1] or G_OMG83880__46__1 [OMG83880.1] or G_OMG83880__46__1 [OMG83880.1] or G_OMG91576__46__1 [OMG91576.1] or G_OMG76360__46__1 [OMG76360.1] or G_OMG84200__46__1 [OMG84200.1].
- Palmitoyl-CoA (n-C16:0CoA) + H2O → H+ + Hexadecanoate (n-C16:0) + CoA in the cytoplasm. Fatty-acid-CoA thioesterase (hexadecanoate) (EC 3.1.2.22, 3.1.2.2), encoded by G_OMG91045__46__1 [OMG91045.1].
- ATP + Hexadecanoate (n-C16:0) + Acyl carrier protein → Diphosphate + AMP + Palmitoyl-ACP (n-C16:0ACP) in the cytoplasm. Acyl-[acyl-carrier-protein] synthetase  (n-C16:0) (EC 6.2.1.20), encoded by G_OMG85627__46__1 [OMG85627.1].
- H+ + Malonyl-[acyl-carrier protein] + Palmitoyl-ACP (n-C16:0ACP) → 3-Oxooctadecanoyl-[acyl-carrier protein] + CO2 + Acyl carrier protein in the cytoplasm. 3-oxoacyl-[acyl-carrier-protein] synthase (n-C18:0) (EC 2.3.1.41), encoded by G_OMG81778__46__1 [OMG81778.1] or G_OMG81781__46__1 [OMG81781.1] or G_OMG86752__46__1 [OMG86752.1].
- H+ + NADPH + 3-Oxooctadecanoyl-[acyl-carrier protein] ⇌ (R)-3-Hydroxyoctadecanoyl-[acyl-carrier protein] + NADP+ in the cytoplasm. 3-oxoacyl-[acyl-carrier-protein] reductase (n-C18:0) (EC 1.1.1.100), encoded by G_OMG85626__46__1 [OMG85626.1] or G_OMG81779__46__1 [OMG81779.1].
- (R)-3-Hydroxyoctadecanoyl-[acyl-carrier protein] → Trans-octadec-2-enoyl-[acyl-carrier protein] + H2O in the cytoplasm. 3-hydroxyacyl-[acyl-carrier-protein] dehydratase (n-C18:0) (EC 4.2.1.61, 4.2.1.-, 2.3.1.-), encoded by G_OMG78974__46__1 [OMG78974.1].
- H+ + Trans-octadec-2-enoyl-[acyl-carrier protein] + NADH → NAD+ + Octadecanoyl-ACP (n-C18:0ACP) in the cytoplasm. Enoyl-[acyl-carrier-protein] reductase (NADH) (n-C18:0) (EC 1.3.1.9), encoded by G_OMG90196__46__1 [OMG90196.1] or G_OMG78821__46__1 [OMG78821.1] or G_OMG91658__46__1 [OMG91658.1].
- H+ + Trans-octadec-2-enoyl-[acyl-carrier protein] + NADPH → NADP+ + Octadecanoyl-ACP (n-C18:0ACP) in the cytoplasm. Enoyl-[acyl-carrier-protein] reductase (NADPH) (n-C18:0) (EC 1.3.1.10), encoded by G_OMG83931__46__1 [OMG83931.1] or G_OMG91659__46__1 [OMG91659.1].
- ATP + Tetradecanoate (n-C14:0) + Acyl carrier protein → Diphosphate + AMP + Myristoyl-ACP (n-C14:0ACP) in the cytoplasm. Acyl-[acyl-carrier-protein] synthetase (n-C14:0) (EC 6.2.1.20), encoded by G_OMG85627__46__1 [OMG85627.1].
- H+ + Malonyl-[acyl-carrier protein] + Myristoyl-ACP (n-C14:0ACP) → 3-Oxohexadecanoyl-[acyl-carrier protein] + CO2 + Acyl carrier protein in the cytoplasm. 3-oxoacyl-[acyl-carrier-protein] synthase (n-C16:0) (EC 2.3.1.86), encoded by G_OMG85628__46__1 [OMG85628.1].
- H+ + NADPH + 3-Oxohexadecanoyl-[acyl-carrier protein] ⇌ NADP+ + R-3-hydroxypalmitoyl-[acyl-carrier protein] in the cytoplasm. 3-oxoacyl-[acyl-carrier-protein] reductase (n-C16:0) (EC 2.3.1.86, 2.3.1.-, 2.3.1.85, 1.1.1.100), encoded by G_OMG85626__46__1 [OMG85626.1].
- R-3-hydroxypalmitoyl-[acyl-carrier protein] → Trans-Hexadec-2-enoyl-[acyl-carrier protein] + H2O in the cytoplasm. 3-hydroxyacyl-[acyl-carrier-protein] dehydratase (n-C16:0) (EC 2.3.1.85, 2.3.1.86, 4.2.1.61, 4.2.1.59, 2.3.1.-), encoded by G_OMG81780__46__1 [OMG81780.1] or G_OMG78974__46__1 [OMG78974.1].
- H+ + Trans-Hexadec-2-enoyl-[acyl-carrier protein] + NADPH → NADP+ + Palmitoyl-ACP (n-C16:0ACP) in the cytoplasm. Enoyl-[acyl-carrier-protein] reductase (NADPH) (n-C16:0) (EC 1.3.1.10), encoded by G_OMG91658__46__1 [OMG91658.1].
- H+ + Trans-Hexadec-2-enoyl-[acyl-carrier protein] + NADH → NAD+ + Palmitoyl-ACP (n-C16:0ACP) in the cytoplasm. Enoyl-[acyl-carrier-protein] reductase (NADH) (n-C16:0) (EC 1.3.1.9), encoded by G_OMG90196__46__1 [OMG90196.1] or G_OMG78821__46__1 [OMG78821.1] or G_OMG91658__46__1 [OMG91658.1].
- ATP + Tetradecenoate (n-C14:1) + Acyl carrier protein → Cis-tetradec-7-enoyl-[acyl-carrier protein] (n-C14:1) + Diphosphate + AMP in the cytoplasm. Acyl-[acyl-carrier-protein] synthetase  (n-C14:1) (EC 6.2.1.20), encoded by G_OMG85627__46__1 [OMG85627.1].
- H+ + Cis-tetradec-7-enoyl-[acyl-carrier protein] (n-C14:1) + Malonyl-[acyl-carrier protein] → 3-oxo-cis-palm-9-eoyl-[acyl-carrier protein] + CO2 + Acyl carrier protein in the cytoplasm. 3-oxoacyl-[acyl-carrier-protein] synthase (n-C16:1) (EC 2.3.1.41), encoded by G_OMG81778__46__1 [OMG81778.1] or G_OMG81781__46__1 [OMG81781.1] or G_OMG86752__46__1 [OMG86752.1].
- H+ + 3-oxo-cis-palm-9-eoyl-[acyl-carrier protein] + NADPH → (R)-3-hydroxy-cis-palm-9-eoyl-[acyl-carrier protein] + NADP+ in the cytoplasm. 3-oxoacyl-[acyl-carrier-protein] reductase (n-C16:1) (EC 1.1.1.100), encoded by G_OMG85626__46__1 [OMG85626.1] or G_OMG81779__46__1 [OMG81779.1].
- (R)-3-hydroxy-cis-palm-9-eoyl-[acyl-carrier protein] → Trans-3-cis-9-palmitoleoyl-[acyl-carrier protein] + H2O in the cytoplasm. 3-hydroxyacyl-[acyl-carrier-protein] dehydratase (n-C16:1) (EC 4.2.1.61), encoded by G_OMG78974__46__1 [OMG78974.1].
- H+ + Trans-3-cis-9-palmitoleoyl-[acyl-carrier protein] + NADH → NAD+ + Cis-hexadec-9-enoyl-[acyl-carrier protein] (n-C16:1) in the cytoplasm. Enoyl-[acyl-carrier-protein] reductase (NADH) (n-C16:1) (EC 1.3.1.9), encoded by G_OMG90196__46__1 [OMG90196.1] or G_OMG78821__46__1 [OMG78821.1] or G_OMG91658__46__1 [OMG91658.1].
- H+ + Cis-hexadec-9-enoyl-[acyl-carrier protein] (n-C16:1) + Malonyl-[acyl-carrier protein] → 3-oxo-cis-vacc-11-enoyl-[acyl-carrier protein] + CO2 + Acyl carrier protein in the cytoplasm. 3-oxoacyl-[acyl-carrier-protein] synthase (n-C18:1) (EC 2.3.1.179), encoded by G_OMG85628__46__1 [OMG85628.1].
- H+ + 3-oxo-cis-vacc-11-enoyl-[acyl-carrier protein] + NADPH → NADP+ + (R)-3-hydroxy-cis-vacc-11-enoyl-[acyl-carrier protein] in the cytoplasm. 3-oxoacyl-[acyl-carrier-protein] reductase (n-C18:1) (EC 1.1.1.100), encoded by G_OMG85626__46__1 [OMG85626.1] or G_OMG81779__46__1 [OMG81779.1].
- (R)-3-hydroxy-cis-vacc-11-enoyl-[acyl-carrier protein] → Trans-3-cis-11-vacceoyl-[acyl-carrier protein] + H2O in the cytoplasm. 3-hydroxyacyl-[acyl-carrier-protein] dehydratase (n-C18:1) (EC 4.2.1.61), encoded by G_OMG78974__46__1 [OMG78974.1].
- H+ + Trans-3-cis-11-vacceoyl-[acyl-carrier protein] + NADH → NAD+ + Cis-octadec-11-enoyl-[acyl-carrier protein] (n-C18:1) in the cytoplasm. Enoyl-[acyl-carrier-protein] reductase (NADH) (n-C18:1) (EC 1.3.1.9), encoded by G_OMG90196__46__1 [OMG90196.1] or G_OMG78821__46__1 [OMG78821.1] or G_OMG91658__46__1 [OMG91658.1].
- H+ + Trans-3-cis-11-vacceoyl-[acyl-carrier protein] + NADPH → NADP+ + Cis-octadec-11-enoyl-[acyl-carrier protein] (n-C18:1) in the cytoplasm. Enoyl-[acyl-carrier-protein] reductase (NADPH) (n-C18:1) (EC 1.3.1.10), encoded by G_OMG91658__46__1 [OMG91658.1].
- Hexadecenoate (n-C16:1) + ATP + Acyl carrier protein → Cis-hexadec-9-enoyl-[acyl-carrier protein] (n-C16:1) + Diphosphate + AMP in the cytoplasm. Acyl-[acyl-carrier-protein] synthetase  (n-C16:1), encoded by G_OMG85627__46__1 [OMG85627.1].
- Octadecenoate (n-C18:1) + ATP + Acyl carrier protein → Diphosphate + Cis-octadec-11-enoyl-[acyl-carrier protein] (n-C18:1) + AMP in the cytoplasm. Acyl-[acyl-carrier-protein] synthetase  (n-C18:1), encoded by G_OMG85627__46__1 [OMG85627.1].
- Decanoate (n-C10:0) + ATP + Acyl carrier protein → Diphosphate + Decanoyl-ACP (n-C10:0ACP) + AMP in the cytoplasm. Acyl-[acyl-carrier-protein] synthetase  (n-C10:0) (EC 6.2.1.20), encoded by G_OMG85827__46__1 [OMG85827.1].
- H+ + Decanoyl-ACP (n-C10:0ACP) + Malonyl-[acyl-carrier protein] → 3-Oxododecanoyl-[acyl-carrier protein] + CO2 + Acyl carrier protein in the cytoplasm. 3-oxoacyl-[acyl-carrier-protein] synthase (n-C12:0) (EC 2.3.1.86), encoded by G_OMG85628__46__1 [OMG85628.1].
- H+ + NADPH + 3-Oxododecanoyl-[acyl-carrier protein] ⇌ NADP+ + (R)-3-Hydroxydodecanoyl-[acyl-carrier protein] in the cytoplasm. 3-oxoacyl-[acyl-carrier-protein] reductase (n-C12:0) (EC 2.3.1.86, 2.3.1.-, 2.3.1.85, 1.1.1.100), encoded by G_OMG85626__46__1 [OMG85626.1].
- (R)-3-Hydroxydodecanoyl-[acyl-carrier protein] → H2O + Trans-Dodec-2-enoyl-[acyl-carrier protein] in the cytoplasm. 3-hydroxyacyl-[acyl-carrier-protein] dehydratase (n-C12:0) (EC 2.3.1.85, 4.2.1.58, 4.2.1.60, 2.3.1.86, 4.2.1.61, 4.2.1.59, 2.3.1.-), encoded by G_OMG78974__46__1 [OMG78974.1].
- H+ + Trans-Dodec-2-enoyl-[acyl-carrier protein] + NADPH → NADP+ + Dodecanoyl-ACP (n-C12:0ACP) in the cytoplasm. Enoyl-[acyl-carrier-protein] reductase (NADPH) (n-C12:0) (EC 2.3.1.86), encoded by G_OMG91658__46__1 [OMG91658.1].
- H+ + Dodecanoyl-ACP (n-C12:0ACP) + Malonyl-[acyl-carrier protein] → 3-Oxotetradecanoyl-[acyl-carrier protein] + CO2 + Acyl carrier protein in the cytoplasm. 3-oxoacyl-[acyl-carrier-protein] synthase (n-C14:0) (EC 2.3.1.86), encoded by G_OMG85628__46__1 [OMG85628.1].
- H+ + NADPH + 3-Oxotetradecanoyl-[acyl-carrier protein] ⇌ NADP+ + (R)-3-Hydroxytetradecanoyl-[acyl-carrier protein] in the cytoplasm. 3-oxoacyl-[acyl-carrier-protein] reductase (n-C14:0) (EC 2.3.1.86, 2.3.1.-, 2.3.1.85, 1.1.1.100), encoded by G_OMG85626__46__1 [OMG85626.1].
- (R)-3-Hydroxytetradecanoyl-[acyl-carrier protein] → H2O + Trans-Tetradec-2-enoyl-[acyl-carrier protein] in the cytoplasm. 3-hydroxyacyl-[acyl-carrier-protein] dehydratase (n-C14:0) (EC 2.3.1.85, 2.3.1.86, 4.2.1.61, 4.2.1.59, 2.3.1.-), encoded by G_OMG81780__46__1 [OMG81780.1] or G_OMG78974__46__1 [OMG78974.1].
- H+ + Trans-Tetradec-2-enoyl-[acyl-carrier protein] + NADH → NAD+ + Myristoyl-ACP (n-C14:0ACP) in the cytoplasm. Enoyl-[acyl-carrier-protein] reductase (NADH) (n-C14:0) (EC 2.3.1.-), encoded by G_OMG91658__46__1 [OMG91658.1].
- H+ + Trans-Tetradec-2-enoyl-[acyl-carrier protein] + NADPH → NADP+ + Myristoyl-ACP (n-C14:0ACP) in the cytoplasm. Enoyl-[acyl-carrier-protein] reductase (NADPH) (n-C14:0) (EC 2.3.1.86), encoded by G_OMG91658__46__1 [OMG91658.1].
- Octanoate (n-C8:0) + ATP + Acyl carrier protein → Diphosphate + Octanoyl-ACP (n-C8:0ACP) + AMP in the cytoplasm. Acyl-[acyl-carrier-protein] synthetase  (n-C8:0) (EC 6.2.1.), encoded by G_OMG85627__46__1 [OMG85627.1] and G_OMG90815__46__1 [OMG90815.1].
- H+ + Octanoyl-ACP (n-C8:0ACP) + Malonyl-[acyl-carrier protein] → 3-Oxodecanoyl-[acyl-carrier protein] + CO2 + Acyl carrier protein in the cytoplasm. 3-oxoacyl-[acyl-carrier-protein] synthase (n-C10:0) (EC 2.3.1.86), encoded by G_OMG85628__46__1 [OMG85628.1].
- H+ + 3-Oxodecanoyl-[acyl-carrier protein] + NADPH ⇌ NADP+ + (R)-3-Hydroxydecanoyl-[acyl-carrier protein] in the cytoplasm. 3-oxoacyl-[acyl-carrier-protein] reductase (n-C10:0) (EC 2.3.1.86, 2.3.1.-, 2.3.1.85, 1.1.1.100), encoded by G_OMG85626__46__1 [OMG85626.1] or G_OMG81779__46__1 [OMG81779.1].
- (R)-3-Hydroxydecanoyl-[acyl-carrier protein] → Trans-Dec-2-enoyl-[acyl-carrier protein] + H2O in the cytoplasm. 3-hydroxyacyl-[acyl-carrier-protein] dehydratase (n-C10:0) (EC 2.3.1.85, 4.2.1.58, 4.2.1.60, 2.3.1.86, 4.2.1.61, 4.2.1.59, 2.3.1.-), encoded by G_OMG81780__46__1 [OMG81780.1] or G_OMG78974__46__1 [OMG78974.1].
- H+ + Trans-Dec-2-enoyl-[acyl-carrier protein] + NADPH → NADP+ + Decanoyl-ACP (n-C10:0ACP) in the cytoplasm. Enoyl-[acyl-carrier-protein] reductase (NADPH) (n-C10:0) (EC 2.3.1.86), encoded by G_OMG91658__46__1 [OMG91658.1].
- H+ + Trans-Dec-2-enoyl-[acyl-carrier protein] + NADH → NAD+ + Decanoyl-ACP (n-C10:0ACP) in the cytoplasm. Enoyl-[acyl-carrier-protein] reductase (NADH) (n-C10:0) (EC 2.3.1.-), encoded by G_OMG91658__46__1 [OMG91658.1].
- Octadecanoate (n-C18:0) + ATP + Acyl carrier protein → Diphosphate + Octadecanoyl-ACP (n-C18:0ACP) + AMP in the cytoplasm. Acyl-[acyl-carrier-protein] synthetase  (n-C18:0) (EC 6.2.1.20), encoded by G_OMG85627__46__1 [OMG85627.1].
- ATP + Dodecanoate (n-C12:0) + Acyl carrier protein → Diphosphate + Dodecanoyl-ACP (n-C12:0ACP) + AMP in the cytoplasm. Acyl-[acyl-carrier-protein] synthetase  (n-C12:0) (EC 6.2.1.), encoded by G_OMG85627__46__1 [OMG85627.1].
- H+ + Trans-Dodec-2-enoyl-[acyl-carrier protein] + NADH → NAD+ + Dodecanoyl-ACP (n-C12:0ACP) in the cytoplasm. Enoyl-[acyl-carrier-protein] reductase (NADH) (n-C12:0) (EC 2.3.1.-), encoded by G_OMG91658__46__1 [OMG91658.1].
- H+ + Trans-3-cis-9-palmitoleoyl-[acyl-carrier protein] + NADPH → Cis-hexadec-9-enoyl-[acyl-carrier protein] (n-C16:1) + NADP+ in the cytoplasm. Enoyl-[acyl-carrier-protein] reductase (NADPH) (n-C16:1) (EC 1.3.1.10), encoded by G_OMG91658__46__1 [OMG91658.1].
- H+ [periplasm] + ATP [cytoplasm] + Octadecanoate (n-C18:0) [periplasm] + CoA [cytoplasm] → H+ [cytoplasm] + Diphosphate [cytoplasm] + Stearoyl-CoA (n-C18:0CoA) [cytoplasm] + AMP [cytoplasm]. Fatty-acid-CoA ligase (octadecanoate transport via vectoral Co-A coupling), encoded by G_OMG84458__46__1 [OMG84458.1] or G_OMG84583__46__1 [OMG84583.1] or G_OMG89566__46__1 [OMG89566.1] or G_OMG81905__46__1 [OMG81905.1] or G_OMG81918__46__1 [OMG81918.1] or G_OMG77293__46__1 [OMG77293.1] or G_OMG77371__46__1 [OMG77371.1] or G_OMG83730__46__1 [OMG83730.1] or G_OMG80305__46__1 [OMG80305.1] or G_OMG80042__46__1 [OMG80042.1] or G_OMG84971__46__1 [OMG84971.1] or G_OMG86522__46__1 [OMG86522.1] or G_OMG83880__46__1 [OMG83880.1] or G_OMG83880__46__1 [OMG83880.1] or G_OMG91576__46__1 [OMG91576.1] or G_OMG76360__46__1 [OMG76360.1] or G_OMG84200__46__1 [OMG84200.1].
- H2O + Stearoyl-CoA (n-C18:0CoA) → H+ + Octadecanoate (n-C18:0) + CoA in the cytoplasm. Fatty-acid-CoA thioesterase (octadecanoate) (EC 3.1.2.2), encoded by G_OMG84588__46__1 [OMG84588.1].
- Undecaprenyl diphosphate + H2O → H+ + Phosphate + Undecaprenyl phosphate in the cytoplasm. Undecaprenyl-diphosphatase, encoded by G_OMG81033__46__1 [OMG81033.1].
- Undecaprenyl diphosphate + H2O → H+ + Undecaprenyl phosphate + Phosphate in the periplasm. Undecaprenyl-diphosphatase (periplasm), encoded by G_OMG81033__46__1 [OMG81033.1].
- ATP + 2 D-Alanine ⇌ H+ + ADP + Phosphate + D-Alanyl-D-alanine in the cytoplasm. D-alanine-D-alanine ligase (reversible) (EC 6.3.2.4), encoded by G_OMG84478__46__1 [OMG84478.1].
- H+ + Malonyl-[acyl-carrier protein] + Cis-dec-3-enoyl-[acyl-carrier protein] (n-C10:1) → 3-oxo-cis-dodec-5-enoyl-[acyl-carrier protein] + CO2 + Acyl carrier protein in the cytoplasm. 3-oxoacyl-[acyl-carrier-protein] synthase (n-C12:1) (EC 2.3.1.41), encoded by G_OMG81778__46__1 [OMG81778.1] or G_OMG81781__46__1 [OMG81781.1] or G_OMG86752__46__1 [OMG86752.1].
- 3-oxo-cis-dodec-5-enoyl-[acyl-carrier protein] + H+ + NADPH → NADP+ + (R)-3-hydroxy-cis-dodec-5-enoyl-[acyl-carrier protein] in the cytoplasm. 3-oxoacyl-[acyl-carrier-protein] reductase (n-C12:1) (EC 1.1.1.100), encoded by G_OMG85626__46__1 [OMG85626.1] or G_OMG81779__46__1 [OMG81779.1].
- (R)-3-hydroxy-cis-dodec-5-enoyl-[acyl-carrier protein] → Trans-3-cis-5-dodecenoyl-[acyl-carrier protein] + H2O in the cytoplasm. 3-hydroxyacyl-[acyl-carrier-protein] dehydratase (n-C12:1) (EC 4.2.1.61), encoded by G_OMG78974__46__1 [OMG78974.1].
- H+ + Trans-3-cis-5-dodecenoyl-[acyl-carrier protein] + NADPH → NADP+ + Cis-dodec-5-enoyl-[acyl-carrier protein] (n-C12:1) in the cytoplasm. Enoyl-[acyl-carrier-protein] reductase (NADPH) (n-C12:1) (EC 1.3.1.10), encoded by G_OMG91658__46__1 [OMG91658.1].
- H+ + Cis-dodec-5-enoyl-[acyl-carrier protein] (n-C12:1) + Malonyl-[acyl-carrier protein] → CO2 + 3-oxo-cis-myristol-7-eoyl-[acyl-carrier protein] + Acyl carrier protein in the cytoplasm. 3-oxoacyl-[acyl-carrier-protein] synthase (n-C14:1) (EC 2.3.1.41), encoded by G_OMG81778__46__1 [OMG81778.1] or G_OMG81781__46__1 [OMG81781.1] or G_OMG86752__46__1 [OMG86752.1].
- H+ + NADPH + 3-oxo-cis-myristol-7-eoyl-[acyl-carrier protein] → NADP+ + (R)-3-hydroxy-cis-myristol-7-eoyl-[acyl-carrier protein] in the cytoplasm. 3-oxoacyl-[acyl-carrier-protein] reductase (n-C14:1) (EC 1.1.1.100), encoded by G_OMG85626__46__1 [OMG85626.1] or G_OMG81779__46__1 [OMG81779.1].
- (R)-3-hydroxy-cis-myristol-7-eoyl-[acyl-carrier protein] → Trans-3-cis-7-myristoleoyl-[acyl-carrier protein] + H2O in the cytoplasm. 3-hydroxyacyl-[acyl-carrier-protein] dehydratase (n-C14:1) (EC 4.2.1.61), encoded by G_OMG78974__46__1 [OMG78974.1].
- H+ + Trans-3-cis-7-myristoleoyl-[acyl-carrier protein] + NADPH → Cis-tetradec-7-enoyl-[acyl-carrier protein] (n-C14:1) + NADP+ in the cytoplasm. Enoyl-[acyl-carrier-protein] reductase (NADPH) (n-C14:1) (EC 1.3.1.10), encoded by G_OMG91658__46__1 [OMG91658.1].
- H+ + Trans-3-cis-7-myristoleoyl-[acyl-carrier protein] + NADH → NAD+ + Cis-tetradec-7-enoyl-[acyl-carrier protein] (n-C14:1) in the cytoplasm. Enoyl-[acyl-carrier-protein] reductase (NADH) (n-C14:1) (EC 1.3.1.9), encoded by G_OMG90196__46__1 [OMG90196.1] or G_OMG78821__46__1 [OMG78821.1] or G_OMG91658__46__1 [OMG91658.1].
- H+ + Trans-3-cis-5-dodecenoyl-[acyl-carrier protein] + NADH → NAD+ + Cis-dodec-5-enoyl-[acyl-carrier protein] (n-C12:1) in the cytoplasm. Enoyl-[acyl-carrier-protein] reductase (NADH) (n-C12:1) (EC 1.3.1.9), encoded by G_OMG90196__46__1 [OMG90196.1] or G_OMG78821__46__1 [OMG78821.1] or G_OMG91658__46__1 [OMG91658.1].
- H+ + Acetoacetyl-ACP + NADPH ⇌ NADP+ + (3R)-3-Hydroxyacyl-[acyl-carrier protein] in the cytoplasm. 3-oxoacyl-[acyl-carrier-protein] reductase (n-C4:0) (EC 1.1.1.100), encoded by G_OMG85626__46__1 [OMG85626.1] or G_OMG81779__46__1 [OMG81779.1].
- (3R)-3-Hydroxyacyl-[acyl-carrier protein] → H2O + But-2-enoyl-[acyl-carrier protein] in the cytoplasm. 3-hydroxyacyl-[acyl-carrier-protein] dehydratase (n-C4:0) (EC 4.2.1.58), encoded by G_OMG78974__46__1 [OMG78974.1].
- H+ + NADPH + But-2-enoyl-[acyl-carrier protein] → Butyryl-ACP (n-C4:0ACP) + NADP+ in the cytoplasm. Enoyl-[acyl-carrier-protein] reductase (NADPH) (n-C4:0) (EC 2.3.1.86), encoded by G_OMG91658__46__1 [OMG91658.1].
- H+ + Butyryl-ACP (n-C4:0ACP) + Malonyl-[acyl-carrier protein] → 3-Oxohexanoyl-[acyl-carrier protein] + CO2 + Acyl carrier protein in the cytoplasm. 3-oxoacyl-[acyl-carrier-protein] synthase (n-C6:0) (EC 2.3.1.86), encoded by G_OMG85628__46__1 [OMG85628.1].
- 3-Oxohexanoyl-[acyl-carrier protein] + H+ + NADPH ⇌ NADP+ + (R)-3-Hydroxyhexanoyl-[acyl-carrier protein] in the cytoplasm. 3-oxoacyl-[acyl-carrier-protein] reductase (n-C6:0) (EC 2.3.1.86, 2.3.1.-, 2.3.1.85, 1.1.1.100), encoded by G_OMG85626__46__1 [OMG85626.1] or G_OMG81779__46__1 [OMG81779.1].
- (R)-3-Hydroxyhexanoyl-[acyl-carrier protein] → Trans-Hex-2-enoyl-[acyl-carrier protein] + H2O in the cytoplasm. 3-hydroxyacyl-[acyl-carrier-protein] dehydratase (n-C6:0) (EC 2.3.1.85, 4.2.1.58, 2.3.1.86, 4.2.1.59, 2.3.1.-), encoded by G_OMG81780__46__1 [OMG81780.1] or G_OMG78974__46__1 [OMG78974.1].
- H+ + Trans-Hex-2-enoyl-[acyl-carrier protein] + NADPH → Hexanoyl-ACP (n-C6:0ACP) + NADP+ in the cytoplasm. Enoyl-[acyl-carrier-protein] reductase (NADPH) (n-C6:0) (EC 2.3.1.86), encoded by G_OMG91658__46__1 [OMG91658.1].
- H+ + Hexanoyl-ACP (n-C6:0ACP) + Malonyl-[acyl-carrier protein] → CO2 + 3-Oxooctanoyl-[acyl-carrier protein] + Acyl carrier protein in the cytoplasm. 3-oxoacyl-[acyl-carrier-protein] synthase (n-C8:0) (EC 2.3.1.86), encoded by G_OMG85628__46__1 [OMG85628.1].
- H+ + NADPH + 3-Oxooctanoyl-[acyl-carrier protein] ⇌ (R)-3-Hydroxyoctanoyl-[acyl-carrier protein] + NADP+ in the cytoplasm. 3-oxoacyl-[acyl-carrier-protein] reductase (n-C8:0) (EC 2.3.1.86, 2.3.1.-, 2.3.1.85, 1.1.1.100), encoded by G_OMG85626__46__1 [OMG85626.1] or G_OMG81779__46__1 [OMG81779.1].
- (R)-3-Hydroxyoctanoyl-[acyl-carrier protein] → Trans-Oct-2-enoyl-[acyl-carrier protein] + H2O in the cytoplasm. 3-hydroxyacyl-[acyl-carrier-protein] dehydratase (n-C8:0) (EC 2.3.1.85, 4.2.1.58, 2.3.1.86, 4.2.1.61, 4.2.1.59, 2.3.1.-), encoded by G_OMG78974__46__1 [OMG78974.1].
- H+ + Trans-Oct-2-enoyl-[acyl-carrier protein] + NADPH → NADP+ + Octanoyl-ACP (n-C8:0ACP) in the cytoplasm. Enoyl-[acyl-carrier-protein] reductase (NADPH) (n-C8:0) (EC 2.3.1.86), encoded by G_OMG91658__46__1 [OMG91658.1].
- H+ + Trans-Oct-2-enoyl-[acyl-carrier protein] + NADH → NAD+ + Octanoyl-ACP (n-C8:0ACP) in the cytoplasm. Enoyl-[acyl-carrier-protein] reductase (NADH) (n-C8:0) (EC 2.3.1.-), encoded by G_OMG91658__46__1 [OMG91658.1].
- H+ + Trans-Hex-2-enoyl-[acyl-carrier protein] + NADH → Hexanoyl-ACP (n-C6:0ACP) + NAD+ in the cytoplasm. Enoyl-[acyl-carrier-protein] reductase (NADH) (n-C6:0) (EC 2.3.1.-), encoded by G_OMG91658__46__1 [OMG91658.1].
- H+ + But-2-enoyl-[acyl-carrier protein] + NADH → NAD+ + Butyryl-ACP (n-C4:0ACP) in the cytoplasm. Enoyl-[acyl-carrier-protein] reductase (NADH) (n-C4:0) (EC 2.3.1.-), encoded by G_OMG91658__46__1 [OMG91658.1].
- Isoprimeverose + H2O → D-Glucose + D-Xylose in the cytoplasm. ?-D-xyloside xylohydrolase, encoded by G_OMG84455__46__1 [OMG84455.1].
- L-Glutamine + D-Fructose 6-phosphate → L-Glutamate + D-Glucosamine 6-phosphate in the cytoplasm. Glutamine-fructose-6-phosphate transaminase (EC 2.6.1.16), encoded by G_OMG91133__46__1 [OMG91133.1].
- D-Glutamate ⇌ L-Glutamate in the cytoplasm. Glutamate racemase (EC 5.1.1.3), no gene assigned.
- H+ [periplasm] + ATP [cytoplasm] + Octanoate (n-C8:0) [periplasm] + CoA [cytoplasm] → H+ [cytoplasm] + Octanoyl-CoA (n-C8:0CoA) [cytoplasm] + Diphosphate [cytoplasm] + AMP [cytoplasm]. Fatty-acid-CoA ligase (octanoate transport via vectoral Co-A coupling), encoded by G_OMG91576__46__1 [OMG91576.1] or G_OMG86522__46__1 [OMG86522.1].
- H+ [periplasm] + ATP [cytoplasm] + Hexanoate (n-C6:0) [periplasm] + CoA [cytoplasm] → H+ [cytoplasm] + Diphosphate [cytoplasm] + Hexanoyl-CoA (n-C6:0CoA) [cytoplasm] + AMP [cytoplasm]. Fatty-acid-CoA ligase (hexanoate transport via vectoral Co-A coupling), encoded by G_OMG91576__46__1 [OMG91576.1] or G_OMG86522__46__1 [OMG86522.1].
- H+ [periplasm] + ATP [cytoplasm] + CoA [cytoplasm] + Decanoate (n-C10:0) [periplasm] → H+ [cytoplasm] + Diphosphate [cytoplasm] + Decanoyl-CoA (n-C10:0CoA) [cytoplasm] + AMP [cytoplasm]. Fatty-acid-CoA ligase (decanoate transport via vectoral Co-A coupling), encoded by G_OMG91576__46__1 [OMG91576.1] or G_OMG86522__46__1 [OMG86522.1].
- H2O + Decanoyl-CoA (n-C10:0CoA) → Decanoate (n-C10:0) + H+ + CoA in the cytoplasm. Fatty-acid-CoA thioesterase (decanoate) (EC 3.1.2.2), encoded by G_OMG78828__46__1 [OMG78828.1].
- H+ [periplasm] + ATP [cytoplasm] + Dodecanoate (n-C12:0) [periplasm] + CoA [cytoplasm] → H+ [cytoplasm] + Dodecanoyl-CoA (n-C12:0CoA) [cytoplasm] + Diphosphate [cytoplasm] + AMP [cytoplasm]. Fatty-acid-CoA ligase (dodecanoate transport via vectoral Co-A coupling), encoded by G_OMG91576__46__1 [OMG91576.1] or G_OMG86522__46__1 [OMG86522.1].
- Dodecanoyl-CoA (n-C12:0CoA) + H2O → H+ + Dodecanoate (n-C12:0) + CoA in the cytoplasm. Fatty-acid-CoA thioesterase (dodecanoate) (EC 3.1.2.2), no gene assigned.
- Octadecenoate (n-C18:1) [periplasm] + H+ [periplasm] + ATP [cytoplasm] + CoA [cytoplasm] → H+ [cytoplasm] + Octadecenoyl-CoA (n-C18:1CoA) [cytoplasm] + Diphosphate [cytoplasm] + AMP [cytoplasm]. Fatty-acid-CoA ligase (octadecenoate transport via vectoral Co-A coupling), encoded by G_OMG91576__46__1 [OMG91576.1] or G_OMG86522__46__1 [OMG86522.1].
- H+ [periplasm] + ATP [cytoplasm] + Tetradecenoate (n-C14:1) [periplasm] + CoA [cytoplasm] → H+ [cytoplasm] + Tetradecenoyl-CoA (n-C14:1CoA) [cytoplasm] + Diphosphate [cytoplasm] + AMP [cytoplasm]. Fatty-acid-CoA ligase (tetradecenoate transport via vectoral Co-A coupling), encoded by G_OMG91576__46__1 [OMG91576.1] or G_OMG86522__46__1 [OMG86522.1].
- H+ [periplasm] + ATP [cytoplasm] + CoA [cytoplasm] + Hexadecenoate (n-C16:1) [periplasm] → H+ [cytoplasm] + Hexadecenoyl-CoA (n-C16:1CoA) [cytoplasm] + Diphosphate [cytoplasm] + AMP [cytoplasm]. Fatty-acid-CoA ligase (hexadecenoate transport via vectoral Co-A coupling), encoded by G_OMG91576__46__1 [OMG91576.1] or G_OMG86522__46__1 [OMG86522.1].
- Hexadecenoyl-CoA (n-C16:1CoA) + H2O → H+ + Hexadecenoate (n-C16:1) + CoA in the cytoplasm. Fatty-acid-CoA thioesterase (hexadecenoate), encoded by G_OMG91045__46__1 [OMG91045.1].
- H+ + DTTP + D-Glucose 1-phosphate → Diphosphate + DTDPglucose in the cytoplasm. Glucose-1-phosphate thymidylyltransferase (EC 2.7.7.24), encoded by G_OMG84608__46__1 [OMG84608.1].
- H+ + NADPH + DTDP-4-dehydro-6-deoxy-L-mannose → NADP+ + DTDP-L-rhamnose in the cytoplasm. DTDP-4-dehydrorhamnose reductase (EC 1.1.1.133), encoded by G_OMG81712__46__1 [OMG81712.1].

Genes: G_OMG81485__46__1, G_OMG91138__46__1, G_OMG75768__46__1, G_OMG91179__46__1, G_OMG86542__46__1, G_OMG85627__46__1, G_OMG84483__46__1, G_OMG89607__46__1, G_OMG84484__46__1, G_OMG84479__46__1, G_OMG86543__46__1, G_OMG86544__46__1, G_OMG84457__46__1, G_OMG81044__46__1, G_OMG91136__46__1, G_OMG78761__46__1, G_OMG92138__46__1, G_OMG91934__46__1, G_OMG84458__46__1, G_OMG84583__46__1, G_OMG89566__46__1, G_OMG81905__46__1, G_OMG81918__46__1, G_OMG77293__46__1, G_OMG77371__46__1, G_OMG83730__46__1, G_OMG80305__46__1, G_OMG80042__46__1, G_OMG84971__46__1, G_OMG86522__46__1, G_OMG83880__46__1, G_OMG91576__46__1, G_OMG76360__46__1, G_OMG84200__46__1, G_OMG81033__46__1, G_OMG91045__46__1, G_OMG84478__46__1, G_OMG85827__46__1, G_OMG90815__46__1, G_OMG81778__46__1, G_OMG81781__46__1, G_OMG86752__46__1, G_OMG91658__46__1, G_OMG90196__46__1, G_OMG78821__46__1, G_OMG85626__46__1, G_OMG81779__46__1, G_OMG78974__46__1, G_OMG83931__46__1, G_OMG91659__46__1, G_OMG85628__46__1, G_OMG81780__46__1, G_OMG84455__46__1, G_OMG86545__46__1, G_OMG78828__46__1, G_OMG84482__46__1, G_OMG84588__46__1, G_OMG91133__46__1, G_OMG89889__46__1, G_OMG84608__46__1, G_OMG81712__46__1, G_OMG86566__46__1, G_OMG85755__46__1, G_OMG84480__46__1

Subsystem: Cell Envelope Biosynthesis